Aminosugar metabolism in Enterococcus faecium E1623
Subsystem of AGORA2 Enterococcus faecium E1623, a genome-scale metabolic model of Enterococcus faecium E1623, version 2.01. It holds 11 reactions and 11 genes.

1. N-Acetylglucosamine Kinase, EC 2.7.1.59
   N-acetyl-D-glucosamine + ATP -> N-acetyl-D-glucosamine 6-phosphate(2-) + ADP + H+  (cytosol)

2. N-Acetylglucosamine-6-Phosphate Deacetylase, EC 3.5.1.25
   N-acetyl-D-glucosamine 6-phosphate(2-) + H2O -> Acetate + D-Glucosamine 6-phosphate  (cytosol)
   Genes: OIO_RS13565

3. Glucosamine-6-Phosphate Deaminase, EC 3.5.99.6
   D-Glucosamine 6-phosphate + H2O -> D-Fructose 6-phosphate + Ammonium  (cytosol)
   Genes: OIO_RS15295

4. Glutamine-Fructose-6-Phosphate Transaminase, EC 2.6.1.16
   D-Fructose 6-phosphate + L-glutamine -> D-Glucosamine 6-phosphate + L-glutamate  (cytosol)
   Genes: 1138906.3.546.peg

5. N-acetylmannosamine 6-phosphate epimerase, EC 5.1.3.9
   N-acetyl-D-mannosamine 6-phosphate(2-) <-> N-acetyl-D-glucosamine 6-phosphate(2-)  (cytosol)
   Genes: OIO_RS08175 or OIO_RS09880

6. N-Acetyl-D-Mannosamine Kinase, EC 2.7.1.60
   N-acetyl-D-mannosamine + ATP -> N-acetyl-D-mannosamine 6-phosphate(2-) + ADP + H+  (cytosol)
   Genes: OIO_RS07155

7. UDP-N-Acetylglucosamine Diphosphorylase, EC 2.7.7.23
   N-Acetyl-D-glucosamine 1-phosphate + H+ + UTP -> Diphosphate + UDP-N-acetyl-alpha-D-glucosamine(2-)  (cytosol)
   Genes: 1138906.3.2300_5_4.peg

8. UDP-N-acetylglucosamine 2-epimerase, EC 5.1.3.14
   UDP-N-acetyl-alpha-D-glucosamine(2-) <-> UDP-N-acetyl-D-mannosamine  (cytosol)

9. beta-1,4-N-acetylmannosaminyltransferase, EC 2.4.1.187
   UDP-N-acetyl-D-mannosamine + Undecaprenyl diphospho N-acetyl-glucosamine <-> N-Acetyl-beta-D-mannosaminyl-1,4-N-acetyl-D- glucosaminyldiphosphoundecaprenol + H+ + UDP  (cytosol)

10. UDP-N-Acetylglucosamine 4-Epimerase, EC 5.1.3.7
   UDP-N-acetyl-alpha-D-glucosamine(2-) <-> UDP-N-acetyl-D-galactosamine(2-)  (cytosol)
   Genes: OIO_RS16570 or OIO_RS08495

11. UDP-N-acetylglucosamine 1-carboxyvinyltransferase (EC 2.5.1.7)
   Phosphoenolpyruvate + UDP-N-acetyl-alpha-D-glucosamine(2-) <-> phosphate + UDP-N-acetyl-3-O-(1-carboxyvinyl)-D-glucosamine  (cytosol)
   Genes: OIO_RS17205 or OIO_RS07135

Genes: OIO_RS13565, OIO_RS08175, OIO_RS09880, OIO_RS07155, OIO_RS15295, 1138906.3.546.peg, OIO_RS16570, OIO_RS08495, OIO_RS17205, OIO_RS07135, 1138906.3.2300_5_4.peg